Pentose phosphate pathway in Cutibacterium acnes
Subsystem of 1747.94 (emmamglass/PATHGENN), a genome-scale metabolic model of Cutibacterium acnes. It holds 19 reactions and 32 genes.
The model file names no subsystems; reactions are grouped by the subsystem or pathway that their identifiers have in BiGG, VMH, KEGG or MetaCyc, so a group may be only a fragment of its pathway.
The model names genes by KEGG entries, such as aswu:HUW51_08695. These are probably homologs, not this organism's own genes.

reaction | equation | compartment | EC | gene rule | PMID
rxn15633_c: D-glucose:ubiquinone oxidoreductase | Q + ALPHA-D-GLUCOSE ⇌ Gluconolactone + QH2 | cytosol | 1.1.5.2 | aswu:HUW51_08695 | -
rxn34262_c: Phosphoglucomutase | Ribose 1-phosphate ⇌ alpha-D-Ribose 5-phosphate | cytosol | 5.4.2.2, 5.4.2.7 | salx:SALLE_v1c03860 or glo:Glov_1605 or pad:TIIST44_09115 or ade:Adeh_0905 | -
rxn34273_c: Transketolase | D-Xylulose5-phosphate + alpha-D-Ribose 5-phosphate ⇌ Sedoheptulose7-phosphate + Glyceraldehyde3-phosphate | cytosol | 2.2.1.1 | pad:TIIST44_04405 or apv:Apar_0129 | -
rxn27536_c: D-Fructose 6-phosphate:D-glyceraldehyde-3-phosphate glycolaldehyde transferase | D-Xylulose5-phosphate + D-Erythrose4-phosphate ⇌ Glyceraldehyde3-phosphate + 6-O-phosphonato-beta-D-fructofuranose | cytosol | 2.2.1.1 | pad:TIIST44_04405 or apv:Apar_0129 | -
rxn03884_c: 2-Dehydro-3-Deoxy-D-Gluconate-6-Phosphate D-Glyceraldehyde-3-Phosphate-Lyase | 2-Keto-3-deoxy-6-phosphogluconate ⇌ Pyruvate + Glyceraldehyde3-phosphate | cytosol | 4.1.2.-, 4.1.2.14 | pad:TIIST44_06570 or pad:TIIST44_03400 | -
rxn00784_c: 2-Deoxy-D-Ribose-5-Phosphate Acetaldehyde-Lyase (D-Glyceraldehyde-3-Phosphate-Forming) | deoxyribose-5-phosphate ⇌ Acetaldehyde + Glyceraldehyde3-phosphate | cytosol | 4.1.2.4 | cacn:RN83_10525 or pad:TIIST44_08550 | -
rxn33318_c: Transaldolase | Glyceraldehyde3-phosphate + Sedoheptulose7-phosphate ⇌ D-fructose-6-phosphate + D-Erythrose4-phosphate | cytosol | 2.2.1.2 | pad:TIIST44_07010 | -
rxn33469_c: Ribokinase | D-Ribose + ATP ⇌ ADP + H+ + ribose-5-phosphate | cytosol | 2.7.1.15 | mbj:KQ51_01759 or ccap:AES38_01365 or phei:NCTC12003_01174 or pad:TIIST44_04695 or pad:TIIST44_08570 | -
rxn38284_c: 5-phosphoribose isomerase | ribose-5-phosphate ⇌ D-Ribulose5-phosphate | cytosol | 5.3.1.6 | pad:TIIST44_04435 or pad:TIIST44_00925 | -
rxn38009_c: Phosphogluconate Dehydrogenase (Decarboxylating) | NADP + 6-Phospho-D-gluconate ⇌ NADPH + CO2 + D-Ribulose5-phosphate | cytosol | 1.1.1.351, 1.1.1.44 | mkr:MKOR_00050 or cacn:RN83_08420 or snu:SPNA45_01674 | -
rxn28146_c: Erythrose-4-Phosphate Epimerase | D-Ribulose5-phosphate ⇌ D-Xylulose5-phosphate | cytosol | 5.1.3.1 | pad:TIIST44_08635 | -
rxn38273_c: 5-phosphoribose pyrophosphorylase | ATP + ribose-5-phosphate ⇌ AMP + H+ + PRPP | cytosol | 2.7.6.1 | pac:PPA0531 | -
rxn15220_c: ATP:2-dehydro-3-deoxy-D-gluconate 6-phosphotransferase | 2-keto-3-deoxygluconate + ATP ⇌ 2-Dehydro-3-deoxy-D-galactonate 6-phosphate + ADP + H+ | cytosol | 2.7.1.45 | pad:TIIST44_06565 or pac:PPA0883 | -
rxn34226_c: Gluconokinase | GLCN + ATP ⇌ ADP + H+ + 6-Phospho-D-gluconate | cytosol | 2.7.1.12 | pad:TIIST44_10745 | -
rxn19018_c: 6-Phosphogluconolactonase | 6-phospho-D-glucono-1-5-lactone + H2O ⇌ 6-Phospho-D-gluconate + H+ | cytosol | 3.1.1.31 | pbm:CL52_00330 or cacn:RN83_08090 or pac:PPA1565 | -
rxn38115_c: 6-phosphoglucose dehydrogenase | NADP + beta-D-Glucose 6-phosphate ⇌ NADPH + H+ + 6-phospho-D-glucono-1-5-lactone | cytosol | 1.1.1.49 | pac:PPA1563 | -
rxn27876_c: ATP:(R)-glycerate 2-phosphotransferase | ATP + Glycerate ⇌ ADP + H+ + 2-Phospho-D-glycerate | cytosol | 2.7.1.-, 2.7.1.165, 2.7.1.31 | pad:TIIST44_04315 | -
rxn01986_c: 2-Deoxy-D-ribose 1-phosphate 1,5-phosphomutase | deoxyribose-1-phosphate ⇌ deoxyribose-5-phosphate | cytosol | 5.4.2.7 | ade:Adeh_0905 | -
rxn01987_c: Deoxyribokinase | deoxyribose-5-phosphate + ADP + H+ ⇌ Thyminose + ATP | cytosol | 2.7.1.15 | mbj:KQ51_01759 or ccap:AES38_01365 or phei:NCTC12003_01174 or pad:TIIST44_04695 or pad:TIIST44_08570 | -

Genes: pad:TIIST44_04435, pad:TIIST44_00925, pbm:CL52_00330, cacn:RN83_08090, pac:PPA1565, aswu:HUW51_08695, salx:SALLE_v1c03860, glo:Glov_1605, pad:TIIST44_09115, ade:Adeh_0905, mkr:MKOR_00050, cacn:RN83_08420, snu:SPNA45_01674, mbj:KQ51_01759, ccap:AES38_01365, phei:NCTC12003_01174, pad:TIIST44_04695, pad:TIIST44_08570, pad:TIIST44_06565, pac:PPA0883, pad:TIIST44_04405, apv:Apar_0129, pad:TIIST44_10745, pac:PPA1563, pad:TIIST44_04315, pad:TIIST44_06570, pad:TIIST44_03400, cacn:RN83_10525, pad:TIIST44_08550, pad:TIIST44_08635, pad:TIIST44_07010, pac:PPA0531